Arginine and proline metabolism in an organism or community that the file does not name
Subsystem of SRR9222281.asm1 (Gibbons-Lab/2021_microbiome_course_data), a genome-scale metabolic model of an organism or community that the file does not name. It holds 61 reactions and 70 genes.
The model file names no subsystems; reactions are grouped by the subsystem or pathway that their identifiers have in BiGG, VMH, KEGG or MetaCyc, so a group may be only a fragment of its pathway.

1. Acetylornithine deacetylase (ACODA), EC 3.5.1.14, 3.5.1.16
   N2-Acetyl-L-ornithine + H2O -> Acetate + Ornithine  (cytosol)
   Genes: k141_233_77 or k141_90_129

2. Ornithine carbamoyltransferase (OCBT), EC 2.1.3.3
   Carbamoyl phosphate + Ornithine <-> L-Citrulline + H+ + Phosphate  (cytosol)
   Genes: k141_2573_6 or k141_259_46

3. Argininosuccinate synthase (ARGSS), EC 6.3.4.5
   L-Aspartate + ATP + L-Citrulline -> AMP + N(omega)-(L-Arginino)succinate + H+ + Diphosphate  (cytosol)
   Genes: k141_1874_2 or k141_481_158 or k141_90_132

4. Argininosuccinate lyase (ARGSL), EC 4.3.2.1
   N(omega)-(L-Arginino)succinate <-> L-Arginine + Fumarate  (cytosol)
   Genes: k141_1436_4 or k141_481_158 or k141_90_132

5. Arginine decarboxylase (ARGDC), EC 4.1.1.19
   L-Arginine + H+ -> Agmatine + CO2  (cytosol)
   Genes: k141_1483_38 or k141_2128_109 or k141_2420_2

6. Agmatinase (AGMT), EC 3.5.3.11
   Agmatine + H2O -> Putrescine + Urea  (cytosol)
   Genes: k141_1483_40 or k141_659_1

7. Putrescine Transaminase (PTRCTA), EC 2.6.1.29, 2.6.1.82
   2-Oxoglutarate + Putrescine -> 4-Aminobutanal + L-Glutamate  (cytosol)
   Genes: k141_1483_340 or k141_481_63

8. Aminobutyraldehyde dehydrogenase (ABUTD), EC 1.2.1.-, 1.2.1.19, 1.2.1.3
   4-Aminobutanal + H2O + NAD+ -> 4-Aminobutanoate + 2 H+ + NADH  (cytosol)
   Genes: k141_2288_136 or k141_233_134 or k141_233_51 or k141_416_31 or k141_492_44

9. 4-aminobutyrate transaminase (ABTA), EC 2.6.1.19
   4-Aminobutanoate + 2-Oxoglutarate -> L-Glutamate + Succinic semialdehyde  (cytosol)
   Genes: k141_1483_340 or k141_2288_138 or k141_233_53

10. N-acetylglutamate synthase (ACGS), EC 2.3.1.1
   Acetyl-CoA + L-Glutamate -> N-Acetyl-L-glutamate + CoA + H+  (cytosol)
   Genes: k141_1483_185 or k141_233_140

11. Acetylglutamate kinase (ACGK), EC 2.7.2.8
   N-Acetyl-L-glutamate + ATP -> N-Acetyl-L-glutamyl 5-phosphate + ADP  (cytosol)
   Genes: k141_1109_1 or k141_90_131

12. N-acetyl-g-glutamyl-phosphate reductase (AGPR), EC 1.2.1.38
   N-Acetyl-L-glutamate 5-semialdehyde + NADP+ + Phosphate <-> N-Acetyl-L-glutamyl 5-phosphate + H+ + NADPH  (cytosol)
   Genes: k141_169_1 or k141_90_130

13. Acetylornithine transaminase (ACOTA), EC 2.6.1.11
   N2-Acetyl-L-ornithine + 2-Oxoglutarate <-> N-Acetyl-L-glutamate 5-semialdehyde + L-Glutamate  (cytosol)
   Genes: k141_1483_340 or k141_169_2 or k141_2288_138 or k141_233_53 or k141_481_63 or k141_560_193 or k141_622_2

14. N-acetylornithine deacetylase (NACODA)
   N-Acetyl-L-glutamate 5-semialdehyde + H2O -> Acetate + L-Glutamate 5-semialdehyde  (cytosol)
   Genes: k141_90_129

15. L-glutamate 5-semialdehyde dehydratase (spontaneous) (G5SADs)
   L-Glutamate 5-semialdehyde -> 1-Pyrroline-5-carboxylate + H2O + H+  (cytosol)
   Genes: none (spontaneous)

16. 1-pyrroline-5-carboxylate dehydrogenase (P5CD), EC 1.2.1.88, 1.5.1.12
   1-Pyrroline-5-carboxylate + 2 H2O + NAD+ -> L-Glutamate + H+ + NADH  (cytosol)
   Genes: k141_2152_62 or k141_2407_3

17. Glutamate 5-kinase (GLU5K), EC 2.7.2.11
   ATP + L-Glutamate -> ADP + L-Glutamate 5-phosphate  (cytosol)
   Genes: k141_2630_59 or k141_2630_60

18. Glutamate-5-semialdehyde dehydrogenase (G5SD), EC 1.2.1.41
   L-Glutamate 5-phosphate + H+ + NADPH -> L-Glutamate 5-semialdehyde + NADP+ + Phosphate  (cytosol)
   Genes: k141_2630_60

19. Ornithine transaminase (ORNTA), EC 2.6.1.13
   2-Oxoglutarate + Ornithine <-> L-Glutamate 5-semialdehyde + L-Glutamate  (cytosol)
   Genes: k141_2288_138 or k141_560_193 or k141_622_2

20. 2-keto-4-methylthiobutyrate transamination (UNK3), EC 2.6.1.5, 2.6.1.57
   2-keto-4-methylthiobutyrate + L-Glutamate -> 2-Oxoglutarate + L-Methionine  (cytosol)
   Genes: k141_2128_48

21. L erythro 4 Hydroxyglutamate2 oxoglutarate aminotransferase (EHGLAT), EC 2.6.1.23
   2-Oxoglutarate + L erythro 4 Hydroxyglutamate -> 4 Hydroxy 2 oxoglutarate + L-Glutamate  (cytosol)
   Genes: k141_1437_9 or k141_2128_48 or k141_2288_11 or k141_2362_2 or k141_2412_131

22. Succinylornithine transaminase (SOTA), EC 2.6.1.81
   2-Oxoglutarate + N2-Succinyl-L-ornithine -> L-Glutamate + N2-Succinyl-L-glutamate 5-semialdehyde  (cytosol)
   Genes: k141_2288_138 or k141_560_193

23. Succinylglutamic semialdehyde dehydrogenase (SGSAD), EC 1.2.1.71
   H2O + NAD+ + N2-Succinyl-L-glutamate 5-semialdehyde -> 2 H+ + NADH + N2-Succinyl-L-glutamate  (cytosol)
   Genes: k141_2288_136

24. Succinylglutamate desuccinylase (SGDS), EC 3.5.1.96
   H2O + N2-Succinyl-L-glutamate -> L-Glutamate + Succinate  (cytosol)
   Genes: k141_2288_134

25. Glutamate 5 semialdehyde dehydrogenase (G5SD2), EC 1.2.1.41
   L-Glutamate 5-phosphate + H+ + NADH -> L-Glutamate 5-semialdehyde + NAD+ + Phosphate  (cytosol)
   Genes: k141_2630_60

26. Pyrroline-5-carboxylate reductase (P5CR), EC 1.5.1.2
   1-Pyrroline-5-carboxylate + 2 H+ + NADPH -> NADP+ + L-Proline  (cytosol)
   Genes: k141_1125_108

27. Proline oxidase  L proline  NAD (PRO1x), EC 1.5.1.2, 1.5.99.8
   NAD+ + L-Proline -> 1-Pyrroline-5-carboxylate + 2 H+ + NADH  (cytosol)
   Genes: k141_884_1

28. Pyrroline-5-carboxylate reductase(nadh) (P5CRx), EC 1.5.1.2, 1.5.99.8
   1-Pyrroline-5-carboxylate + 2 H+ + NADH -> NAD+ + L-Proline  (cytosol)
   Genes: k141_1125_108

29. Proline dehydrogenase (PROD2), EC 1.5.-.-, 1.5.99.8
   FAD + L-Proline -> 1-Pyrroline-5-carboxylate + FADH2 + H+  (cytosol)
   Genes: k141_2152_62

30. Proline dehydrogenase (q8) (PROD3)
   L-Proline + Ubiquinone-8 -> 1-Pyrroline-5-carboxylate + H+ + Ubiquinol-8  (cytosol)
   Genes: k141_2152_62

31. PROR
   L-Proline <-> D-Proline + H+  (cytosol)

32. Succinate-semialdehyde dehydrogenase (NAD) (SSALx), EC 1.2.1.16, 1.2.1.24
   H2O + NAD+ + Succinic semialdehyde -> 2 H+ + NADH + Succinate  (cytosol)
   Genes: k141_1242_22 or k141_1483_341 or k141_261_22 or k141_481_112

33. Succinate-semialdehyde dehydrogenase (NADP) (SSALy), EC 1.2.1.16, 1.2.1.79
   H2O + NADP+ + Succinic semialdehyde -> 2 H+ + NADPH + Succinate  (cytosol)
   Genes: k141_1242_22 or k141_1483_341 or k141_2025_53 or k141_261_22

34. Spermidine synthase (SPMS), EC 2.5.1.16
   S-Adenosylmethioninamine + Putrescine -> 5-Methylthioadenosine + H+ + Spermidine  (cytosol)
   Genes: k141_1585_145

35. Methylthioadenosine nucleosidase (MTAN), EC 3.2.2.16, 3.2.2.9
   5-Methylthioadenosine + H2O -> 5-Methylthio-D-ribose + Adenine  (cytosol)
   Genes: k141_1585_183

36. 5-methylthioribose kinase (MTRK), EC 2.7.1.100
   5-Methylthio-D-ribose + ATP -> 5-Methylthio-5-deoxy-D-ribose 1-phosphate + ADP + H+  (cytosol)
   Genes: k141_1441_6

37. 5-methylthioribose-1-phosphate isomerase (MTRI), EC 5.3.1.23
   5-Methylthio-5-deoxy-D-ribose 1-phosphate <-> 5-Methylthio-5-deoxy-D-ribulose 1-phosphate  (cytosol)
   Genes: k141_1441_6 or k141_1754_4

38. 5-Methylthio-5-deoxy-D-ribulose 1-phosphate dehydratase (MDRPD), EC 4.2.1.109
   5-Methylthio-5-deoxy-D-ribulose 1-phosphate -> 2,3-diketo-5-methylthio-1-phosphopentane + H2O  (cytosol)

39. 5  methylthioadenosine phosphorylase (MTAP), EC 2.4.2.28
   5-Methylthioadenosine + Phosphate -> 5-Methylthio-5-deoxy-D-ribose 1-phosphate + Adenine  (cytosol)
   Genes: k141_2001_1

40. Glutathionylspermidine synthetase (GSPMDS), EC 6.3.1.8, 6.3.1.9
   ATP + Reduced glutathione + Spermidine -> ADP + Glutathionylspermidine + H+ + Phosphate  (cytosol)
   Genes: k141_744_17

41. Glutathionylspermidine amidase (GSPMDA), EC 3.5.1.-, 3.5.1.78
   Glutathionylspermidine + H2O -> Reduced glutathione + Spermidine  (cytosol)
   Genes: k141_744_17

42. Arginine racemase (ARGR)
   L-Arginine <-> D-Arginine  (cytosol)
   Genes: k141_2128_47

43. L Arginine pyruvate transaminase (ARUH), EC 2.6.1.84
   L-Arginine + Pyruvate <-> 2-Oxoarginine + L-Alanine  (cytosol)
   Genes: k141_2362_2

44. Oxoarginine decarboxylase (OARGDC), EC 4.1.1.75
   2-Oxoarginine + H+ -> CO2 + 4-Guanidinobutanal  (cytosol)

45. 4 Guanidinobutanoate (GDBTALDH), EC 1.2.1.54
   4-Guanidinobutanal + H2O + NAD+ -> 4 Guanidinobutanoate + 2 H+ + NADH  (cytosol)
   Genes: k141_233_51

46. 4-Guanidinobutanoate amidinohydrolase (GUDBUTNAH), EC 3.5.3.7
   4 Guanidinobutanoate + H2O -> 4-Aminobutanoate + Urea  (cytosol)
   Genes: k141_1483_40

47. Arginine succinyltransferase (AST), EC 2.3.1.109
   L-Arginine + Succinyl-CoA -> CoA + H+ + N2-Succinyl-L-arginine  (cytosol)
   Genes: k141_2288_137

48. Succinylarginine dihydrolase (SADH), EC 3.5.3.23
   2 H2O + 2 H+ + N2-Succinyl-L-arginine -> CO2 + 2 Ammonium + N2-Succinyl-L-ornithine  (cytosol)
   Genes: k141_2288_135

49. Ornithine carbamoyltransferase  catabolic (OCBT2i)
   L-Citrulline + H+ + Phosphate -> Carbamoyl phosphate + Ornithine  (cytosol)
   Genes: k141_259_46

50. Ornithine Decarboxylase (ORNDC), EC 4.1.1.17
   H+ + Ornithine -> CO2 + Putrescine  (cytosol)
   Genes: k141_1437_5 or k141_1483_11 or k141_1483_164

51. Adenosylmethionine decarboxylase (ADMDC), EC 4.1.1.50
   S-Adenosyl-L-methionine + H+ -> S-Adenosylmethioninamine + CO2  (cytosol)
   Genes: k141_1585_144 or k141_170_1

52. Aminopeptidase (pro-gly) (AMPTASEPG)
   H2O + L-Prolinylglycine -> Glycine + L-Proline  (cytosol)
   Genes: k141_2412_135 or k141_259_52 or k141_2630_54 or k141_9_76

53. Arginine decarboxylase (ARGDCpp), EC 4.1.1.19
   L-Arginine + H+ -> Agmatine + CO2  (periplasm)
   Genes: k141_1483_38

54. Carbamoyl-phosphate synthase (glutamine-hydrolysing) (CBPS), EC 6.3.5.5
   2 ATP + L-Glutamine + H2O + Bicarbonate -> 2 ADP + Carbamoyl phosphate + L-Glutamate + 2 H+ + Phosphate  (cytosol)
   Genes: k141_1585_59 or k141_1585_60 or k141_2088_1 or k141_2569_1 or (k141_1585_59 and k141_1585_60) or (k141_1585_59 and k141_2569_1)

55. L hydroxyproline reductase  NAD (HPROa), EC 1.5.1.12, 1.5.1.2
   L 1 Pyrroline 3 hydroxy 5 carboxylate + 2 H+ + NADH -> Trans 4 Hydroxy L proline + NAD+  (cytosol)
   Genes: k141_1125_108

56. L hydroxyproline reductase  NADP (HPROb), EC 1.5.1.12, 1.5.1.2
   L 1 Pyrroline 3 hydroxy 5 carboxylate + 2 H+ + NADPH <-> Trans 4 Hydroxy L proline + NADP+  (cytosol)
   Genes: k141_1125_108

57. Trans-4-Hydroxy-L-proline:NAD+ 5-oxidoreductase Arginine and proline metabolism EC:1.5.1.2 (HPROx), EC 1.5.1.12
   Trans 4 Hydroxy L proline + NAD+ <-> L 1 Pyrroline 3 hydroxy 5 carboxylate + 2 H+ + NADH  (cytosol)
   Genes: k141_2152_62

58. L-1-pyrroline-3-hydroxy-5-carboxylate dehydrogenase (PHCD), EC 1.2.1.88, 1.5.1.12
   L 1 Pyrroline 3 hydroxy 5 carboxylate + 2 H2O + NAD+ -> L erythro 4 Hydroxyglutamate + H+ + NADH  (cytosol)
   Genes: k141_2152_62

59. PY5CCR
   L 1 Pyrroline 3 hydroxy 5 carboxylate + NADH + 2 H+ -> Trans 4 Hydroxy L proline + NAD+  (cytosol)
   Genes: k141_1125_108

60. PY5CCR2
   L 1 Pyrroline 3 hydroxy 5 carboxylate + NADPH + 2 H+ -> Trans 4 Hydroxy L proline + NADP+  (cytosol)
   Genes: k141_1125_108

61. PY5CDHE
   L 1 Pyrroline 3 hydroxy 5 carboxylate + 2 H2O + NADP+ -> L erythro 4 Hydroxyglutamate + H+ + NADPH  (cytosol)
   Genes: k141_2152_62